Valine, leucine and isoleucine biosynthesis - Chlamydia trachomatis L2c
KEGG pathway cto00290
Organism: Chlamydia trachomatis L2c (Prokaryotes > Bacteria > Chlamydiota > Chlamydia)
Derived from the reference map by orthology, which does not show that the pathway is active here.
Class: Metabolism > Amino acid metabolism

Reactions:
  3-Methyl-2-oxobutanoic acid => L-Valine. L-Valine + H2O + NAD+ <=> 3-Methyl-2-oxobutanoic acid + Ammonia + NADH + H+ (R01434, EC 1.4.1.9). Catalysed by leucine dehydrogenase: CTL2C_412.
  (S)-3-Methyl-2-oxopentanoic acid => L-Isoleucine. L-Isoleucine + NAD+ + H2O <=> (S)-3-Methyl-2-oxopentanoic acid + Ammonia + NADH + H+ (R02196, EC 1.4.1.9). Catalysed by leucine dehydrogenase: CTL2C_412.
  L-Leucine <=> 4-Methyl-2-oxopentanoate. L-Leucine + H2O + NAD+ <=> 4-Methyl-2-oxopentanoate + Ammonia + NADH + H+ (R01088, EC 1.4.1.9). Catalysed by leucine dehydrogenase: CTL2C_412.
